652.6 (emmamglass/ProbioticsAndWomensHealth), a genome-scale metabolic model of Aeromonas schubertii: subsystems with one or two reactions
The model file names no subsystems; reactions are grouped by the subsystem or pathway that their identifiers have in BiGG, VMH, KEGG or MetaCyc, so a group may be only a fragment of its pathway.
Identifiers like asr:WL1483_2542 are KEGG genes, often of other species, which seem to stand in for this genome's matching genes.

Ethylbenzene degradation
- Benzoyl acetyl-CoA + CoA ⇌ Benzoyl-CoA + Acetyl-CoA in the cytosol. R05506 (EC 2.3.1.-, 2.3.1.16), encoded by asr:WL1483_2542 or asr:WL1483_1218.

Caprolactam degradation
- 2-Oxepanone + H2O → 6-Hydroxyhexanoate + H+ in the cytosol. epsilon-Caprolactone lactonohydrolase (EC 3.1.1.-, 3.1.1.17), encoded by sok:D0B54_22665 or kphy:AOZ06_24390 or lmoi:VV02_16325 or lmoi:VV02_08280 or mgk:FSB76_22210.

superpathway of cytosolic glycolysis (plants), pyruvate dehydrogenase and TCA cycle
- NAD + CoA + 2-Oxoglutarate ⇌ NADH + CO2 + Succinyl-CoA in the cytosol. 2-Oxoglutarate dehydrogenase complex (EC 1.2.1.M9, 1.2.4.2, 1.8.1.4), encoded by asr:WL1483_1912 or dru:Desru_3401 or asr:WL1483_2426 or asr:WL1483_1322.

Butirosin and neomycin biosynthesis
- NAD + FMNH2 ⇌ NADH + FMN + H+ in the cytosol. FMNH2:NAD+ oxidoreductase (EC 1.5.1.-, 1.5.1.29, 1.5.1.39), encoded by asr:WL1483_3929 or asr:WL1483_783 or ag:BAE07058.
- NADPH + FMN + H+ ⇌ NADP + FMNH2 in the cytosol. FMN reductase (EC 1.5.1.-, 1.5.1.29, 1.5.1.38), encoded by ag:BAE07058.

Carbon fixation pathways in prokaryotes
- NADP + Propionyl-CoA ⇌ Acrylyl-CoA + NADPH + H+ in the cytosol. Propanoyl-Coa:Nadp+ 2-Oxidoreductase, Nucleus (EC 1.3.1.-, 1.3.1.84), encoded by asr:WL1483_2579.

Retinol metabolism
- Retinol + NAD ⇌ Retinal + NADH + H+ in the cytosol. Retinol Dehydrogenase (EC 1.1.1.1, 1.1.1.105), encoded by oci:FEZ18_07050 or reh:H16_B1699 or asa:ASA_2860.

molybdenum cofactor biosynthesis
- Molybdopterin + ATP ⇌ 5'-O-{[({[(5aR,8R,9aR)-2-amino-4-oxo-6-sulfanyl-7-sulfido-3,5,5a,8,9a,10-hexahydro-4H-pyrano[3,2-g]pteridin-8-yl]methoxy}phosphinato)oxy]phosphinato}adenosine + PPi in the cytosol. ATP:molybdopterin adenylyltransferase (EC 2.7.7.75), encoded by ibu:IB211_01720c or asr:WL1483_1353 or bbay:A4V04_07180 or rpne:NCTC8284_03738 or asr:WL1483_880.
- Molybdate + H+ + 5'-O-{[({[(5aR,8R,9aR)-2-amino-4-oxo-6-sulfanyl-7-sulfido-3,5,5a,8,9a,10-hexahydro-4H-pyrano[3,2-g]pteridin-8-yl]methoxy}phosphinato)oxy]phosphinato}adenosine ⇌ Mo-molybdopterin + H2O + AMP in the cytosol. Adenylyl-Molybdopterin:Molybdate Molybdate Transferase (Amp-Forming) (EC 2.10.1.1), encoded by ssal:SPISAL_00235 or aai:AARI_04680 or stha:NCTC11429_03977 or lxl:KDY119_02433 or asr:WL1483_2535 or iva:Isova_2221 or asr:WL1483_1548 or mhu:Mhun_0664.

pyruvate fermentation to acetate and lactate I
- NAD + CoA + Pyruvate ⇌ NADH + CO2 + Acetyl-CoA in the cytosol. Pyruvate Dehydrogenase (EC 1.2.1.-, 1.2.1.M10, 1.2.4.1), encoded by dru:Desru_3401 or asr:WL1483_2950 or asr:WL1483_2426 or asr:WL1483_305 or asr:WL1483_2204 or asr:WL1483_242 or asr:WL1483_2434.

glycerol degradation V
- Glycerone + Phosphoenolpyruvate → Pyruvate + Glycerone-phosphate in the cytosol. Phosphoenolpyruvate:glycerone phosphotransferase (EC 2.7.1.121), encoded by asr:WL1483_42 or jde:Jden_0974 or asr:WL1483_1235 or frn:F1C15_02330 or asr:WL1483_1449.

unsaturated, even numbered fatty acid beta-oxidation
- 3-Hydroxybutanoyl-CoA ⇌ H2O + Crotonyl-CoA in the cytosol. Atech2 (EC 4.2.1.119, 4.2.1.17, 4.2.1.55), encoded by anx:ACH33_09500 or dex:HWD60_13890.

enterobacterial common antigen biosynthesis
- UDP-N-acetylglucosamine + Undecaprenylphosphate ⇌ Undecaprenyl diphospho N-acetyl-glucosamine + UMP in the cytosol. Udp-N-Acetyl-D-Glucosamine:Undecaprenyl-Phosphate N-Acetyl-D-Glucosamine Phosphotransferase (EC 2.7.8.33), encoded by gur:Gura_3046 or bun:Bun01g_12450 or nmv:NITMOv2_3485.

superpathway of seleno-compound metabolism
- O-Acetyl-L-serine + Selenide ⇌ Selenocysteine + Acetate in the cytosol. O3-Acetyl-L-serine acetate-lyase (adding hydrogen sulfide) (EC 2.5.1.47), encoded by asr:WL1483_2587 or pfla:Pflav_073950 or emv:HQR01_13665.

cyanate degradation
- H+ + H2CO3 ⇌ H2O + CO2 in the cytosol. Carbonic acid hydro-lyase (EC 4.2.1.1), encoded by mbd:MEBOL_006903 or asip:AQUSIP_11000 or asr:WL1483_3492 or mei:Msip34_0490 or asr:WL1483_4118 or mrm:A7982_13556 or azi:AzCIB_0428.

Biosynthesis of ansamycins
- Aminofructose 6-phosphate + ribose-5-phosphate ⇌ Iminoerythrose 4-phosphate + Sedoheptulose7-phosphate in the cytosol. 1-deoxy-1-imino-D-erythrose 4-phosphate synthase (EC 2.2.1.1), encoded by asr:WL1483_4343.
- Isobutyryl-CoA + N-desmethyl-4,5-desepoxy-maytansinol ⇌ N-demethyl--4,5-desepoxy-ansamitocin P-3 + CoA in the cytosol. R09854, encoded by apre:CNX65_16235.

S-methyl-5'-thioadenosine degradation III
- 5-Methylthioadenosine + H2O + H+ ⇌ 5'-Deoxy-5'-methylthioinosine + NH3 in the cytosol. S-Methyl-5'-Thioadenosine Amidohydrolase (EC 3.5.4.31), encoded by smr:Smar_0236.

Biosynthesis of type II polyketide products
- (S)-DNPA + 2 H+ ⇌ 5-Deoxodihydrokalafungin in the cytosol. rxn04527, encoded by sdv:BN159_2506.

Naphthalene degradation
- (2-Naphthyl)methanol + NAD ⇌ 2-Naphthaldehyde + NADH + H+ in the cytosol. Alcohol:Nad+ Oxidoreductase (EC 1.1.1.1), encoded by reh:H16_B1699 or asr:WL1483_3637 or asr:WL1483_1561 or gao:A2G06_10135 or asa:ASA_2860.
- 1-Naphthalenemethanol + NAD ⇌ 1-Naphthaldehyde + NADH + H+ in the cytosol. 1-Hydroxymethylnaphthalene:Nad+ Oxidoreductase (EC 1.1.1.1), encoded by reh:H16_B1699 or asr:WL1483_3637 or asr:WL1483_1561 or gao:A2G06_10135 or asa:ASA_2860.

Polyketide sugar unit biosynthesis
- dTDP-4-amino-4,6-dideoxy-D-glucose + 2-Oxoglutarate ⇌ dTDP-4-oxo-6-deoxy-D-glucose + L-Glutamate in the cytosol. dTDP-4-amino-4,6-dideoxy-D-glucose:2-oxoglutarate aminotransferase (EC 2.6.1.33), encoded by pay:PAU_04327.

Clavulanic acid biosynthesis
- Clavulanate-9-aldehyde + NADPH + H+ ⇌ Clavulanate + NADP in the cytosol. clavulanate:NADP+ oxidoreductase, encoded by sclf:BB341_07840.

Kdo transfer to lipid IVA III (Chlamydia)
- CMP-KDO + kdo2-lipid iva ⇌ Kdo3-lipid IVA + CMP + H+ in the cytosol. Cmp-3-Deoxy-D-Manno-Oct-2-Ulosonate:(Kdo)2-Lipid Iva 3-Deoxy-D-Manno-Oct-2-Ulosonate Transferase [(2->8) Glycosidic Bond-Forming] (EC 2.4.99.14), encoded by hhl:Halha_2401 or hor:Hore_18890 or asr:WL1483_3272.

Steroid hormone biosynthesis
- Estrone 3-sulfate + H2O → Estrone + Sulfate + H+ in the cytosol. Estrone 3-sulfate sulfohydrolase (EC 3.1.6.1, 3.1.6.2), encoded by pcay:FRD00_27270 or vir:X953_15095.

Biosynthesis of siderophore group nonribosomal peptides
- Isochorismate + H2O ⇌ 2,3-Dihydroxy-2,3-dihydrobenzoate + Pyruvate in the cytosol. Isochorismate pyruvate-hydrolase (EC 3.3.2.1), encoded by asr:WL1483_37.
- NAD + 2,3-Dihydroxy-2,3-dihydrobenzoate → 2,3-Dihydroxybenzoate + NADH + H+ in the cytosol. (2S,3S)-2,3-dihydro-2,3-dihydroxybenzoate:NAD+ oxidoreductase (EC 1.3.1.28), encoded by asr:WL1483_3408.

Sesquiterpenoid and triterpenoid biosynthesis
- Supraene + H2O → 22-Hopanol in the cytosol. squalene mutase (cyclizing) (EC 4.2.1.129), encoded by mff:MFFC18_46730.
- Supraene → Diploptene in the cytosol. squalene mutase (cyclizing) (EC 5.4.99.17), encoded by mff:MFFC18_46730.

Penicillin and cephalosporin biosynthesis
- H2O + 3 ATP + L-Cysteine + L-Valine + L-2-Aminoadipate → 3 PPi + 3 AMP + 6 H+ + ACV in the cytosol. N-(5-Amino-5-Carboxypentanoyl)-L-Cysteinyl-D-Valine Synthase (EC 6.3.2.26), encoded by sct:SCAT_5684.
- ACV + O2 → Isopenicillin N + 2 H2O in the cytosol. rxn03327 (EC 1.21.3.1), encoded by psuu:Psuf_059690.

D-Arginine and D-ornithine metabolism
- 2,4-Diaminopentanoate + H2O + NADP ⇌ 2-Amino-4-oxopentanoate + NADPH + NH3 + H+ in the cytosol. D-Threo-2,4-Diaminopentanoate:Nadp+ Oxidoreductase(Deaminating) (EC 1.4.1.12), encoded by mdu:MDUV_00200.
- H2O + NAD + 2,4-Diaminopentanoate ⇌ NADH + NH3 + H+ + 2-Amino-4-oxopentanoate in the cytosol. D-threo-2,4-diaminopentanoate:NAD+ oxidoreductase (deaminating) (EC 1.4.1.12), encoded by mdu:MDUV_00200.

ribose phosphorylation
- Ribose ⇌ beta-D-Ribofuranose in the cytosol. D-Ribose Pyranase (EC 5.-.-.-, 5.4.99.-, 5.4.99.62), encoded by asr:WL1483_1372.

Puromycin biosynthesis
- N-Acetylpuromycin + H2O ⇌ Puromycin + Acetate in the cytosol. R05677, encoded by ag:CAA63158.

Glycosphingolipid biosynthesis - ganglio series
- GM2 + H2O ⇌ N-Acetyl-beta-D-galactosamine + GM3 in the cytosol. N-Acetyl-D-galactosaminyl-(N-acetylneuraminyl)-D-galactosyl-D- glucosylceramide N-acetylhexosaminohydrolase (EC 3.2.1.52), encoded by asr:WL1483_693 or asr:WL1483_3833.

Lipoic acid metabolism
- Apoprotein + Octanoyl-ACP ⇌ Protein N6-(octanoyl)lysine + H+ + ACP in the cytosol. octanoyl-[acp]:protein N6-octanoyltransferase (EC 2.3.1.181), encoded by asr:WL1483_3805.

N-Glycan biosynthesis
- GDP-mannose + Dolichyl phosphate + H+ ⇌ Dolichyl phosphate D-mannose + GDP in the cytosol. GDPmannose:dolichyl-phosphate O-beta-D-mannosyltransferase (EC 2.4.1.83), encoded by chre:IE160_06640.

beta-alanine biosynthesis II
- ATP + CoA + Propionate → PPi + AMP + H+ + Propionyl-CoA in the cytosol. Propionate--Coa Ligase (EC 6.2.1.1, 6.2.1.17), encoded by hyb:Q5W_03760 or asr:WL1483_628.

Synthesis and degradation of ketone bodies
- HMG-CoA → Acetyl-CoA + Acetoacetate in the cytosol. Hydroxymethylglutaryl Coenzyme A Lyase (EC 4.1.3.4), encoded by asr:WL1483_5008.

superpathway of (Kdo)2-lipid A biosynthesis
- D-Ribulose5-phosphate ⇌ D-Arabinose5-phosphate in the cytosol. D-Arabinose-5-Phosphate Aldose-Ketose-Isomerase (EC 5.3.1.13), encoded by asr:WL1483_1872.

Pentose and glucuronate interconversions
- UTP + Glucose-1-phosphate ⇌ PPi + UDP-glucose in the cytosol. GALU (EC 2.7.7.9), encoded by asr:WL1483_2682.
- 2,5-Dioxopentanoate + H2O + NADP ⇌ NADPH + 2-Oxoglutarate + 2 H+ in the cytosol. 2,5-dioxopentanoate:NADP+ 5-oxidoreductase (EC 1.2.1.26, 1.2.1.3), encoded by bxe:Bxe_A0172.

Arachidonic acid metabolism
- 15(S)-HPETE + 2 GSH → Oxidized glutathione + 15(S)-HETE + H2O in the cytosol. Glutathione: 15-HPETE oxidoreductase (EC 1.11.1.9), encoded by asr:WL1483_2573 or asr:WL1483_1898.
- 5(S)-HPETE + 2 GSH → 5-HETE + H2O + Oxidized glutathione in the cytosol. Glutathione: 5-HPETE oxidoreductase (EC 1.11.1.9), encoded by asr:WL1483_2573 or asr:WL1483_1898.

Ascorbate and aldarate metabolism
- L-Ascorbate + Protein N-pros-phosphohistidine ⇌ L-Ascorbate 6-phosphate + Protein histidine in the cytosol. rxn07486 (EC 2.7.1.69), encoded by dpm:FNV33_02195 or asr:WL1483_1249 or asr:WL1483_4332 or asr:WL1483_1861.
- Glucurone + 2 H2O + NAD ⇌ D-Glucarate + NADH + 3 H+ in the cytosol. D-Glucuronolactone:NAD+ oxidoreductase (EC 1.2.1.3), encoded by bxe:Bxe_A0172.

trehalose degradation I (low osmolarity)
- H2O + Trehalose 6-phosphate ⇌ beta-D-Glucose + beta-D-Glucose 6-phosphate in the cytosol. R06113 (EC 3.2.1.122, 3.2.1.93), encoded by asr:WL1483_253.

lactose degradation II
- 3-Ketolactose + H2O ⇌ 3-Keto-beta-D-galactose + beta-D-Glucose in the cytosol. 3-Ketolactose Hydrolase (EC 3.2.1.23), encoded by kpnk:BN49_2708 or asr:WL1483_619.

citrate lyase activation
- ATP + Dephospho-CoA ⇌ 2'-(5''-triphosphoribosyl)-3'-dephospho-CoA + Adenine in the cytosol. Atp:3'-Dephospho-Coa 5-Triphosphoribosyltransferase (EC 2.4.2.52, 2.7.8.25), encoded by auh:AWM75_07060.

L-leucine degradation I
- NAD + CoA + 4MOP ⇌ NADH + CO2 + Isovaleryl-CoA in the cytosol. 2Keto-4Methyl-Pentanoate-Dehydrog-Rxn.M (EC 1.2.1.25), no gene assigned.

iron reduction and absorption
- 2 Fe2+ [extracellular] ⇌ 2 Fe2+ [cytosol]. RXN-9458.ce, no gene assigned.

L-lysine biosynthesis I
- Pyruvate + L-Aspartate4-semialdehyde → Dihydrodipicolinate + 2 H2O + H+ in the cytosol. L-Aspartate-4-Semialdehyde Hydro-Lyase (Adding Pyruvate And Cyclizing) (EC 4.2.1.52), no gene assigned.